One subsystem of EMBL GEMs Syntrophus gentianae DSM 8423, a genome-scale metabolic model of Syntrophus gentianae DSM 8423: 11 reactions and 12 genes.
The model file names no subsystems; reactions are grouped by the subsystem or pathway that their identifiers have in BiGG, VMH, KEGG or MetaCyc, so a group may be only a fragment of its pathway.

1. Oxoglutarate dehydrogenase (dihydrolipoamide S-succinyltransferase), EC 2.3.1.61
   CoA + S Succinyldihydrolipoamide -> Succinyl-CoA + Dihydrolipoamide  (cytosol)

2. Succinyl-CoA synthetase (ADP-forming), EC 6.2.1.5
   ATP + CoA + Succinate <-> ADP + Phosphate + Succinyl-CoA  (cytosol)
   Genes: WP_093882613.1 and WP_093882614.1

3. Fumarase, EC 4.2.1.2
   Fumarate + H2O <-> L-Malate  (cytosol)
   Genes: WP_093883627.1 and WP_093883628.1

4. Malate dehydrogenase, EC 1.1.1.37
   L-Malate + NAD+ <-> H+ + NADH + Oxaloacetate  (cytosol)
   Genes: WP_093883716.1 or WP_093884543.1

5. Citrate synthase, EC 2.3.3.3
   Acetyl-CoA + H2O + Oxaloacetate -> Citrate + CoA + H+  (cytosol)
   Genes: WP_093884313.1

6. Aconitase, EC 4.2.1.3
   Citrate <-> Isocitrate  (cytosol)
   Genes: WP_093883006.1

7. Aconitase (half-reaction B, Isocitrate hydro-lyase), EC 4.2.1.3
   Cis-Aconitate + H2O <-> Isocitrate  (cytosol)
   Genes: WP_093883006.1

8. Isocitrate dehydrogenase (NADP), EC 1.1.1.42
   Isocitrate + NADP+ <-> 2-Oxoglutarate + CO2 + NADPH  (cytosol)
   Genes: WP_093882976.1

9. Ferredoxin oxidoreductase
   2-Oxoglutarate + CoA + Ferredoxin (oxidized form 4:2) -> CO2 + H+ + Succinyl-CoA + Ferredoxin (reduced form 4:2)  (cytosol)
   Genes: WP_093884876.1 and WP_093884877.1

10. 2 oxoglutarate decarboxylase, EC 4.1.1.71
   2-Oxoglutarate + H+ -> CO2 + Succinic semialdehyde  (cytosol)
   Genes: WP_093884448.1

11. Aconitase (half-reaction A, Citrate hydro-lyase), EC 4.2.1.3
   Citrate <-> Cis-Aconitate + H2O  (cytosol)
   Genes: WP_093883006.1

Subsystem: Citric Acid Cycle